Biosynthesis of siderophore group nonribosomal peptides in an organism or community that the file does not name
Subsystem of Automatically generated from KEGG database (eljungqvist/eciGEL), a genome-scale metabolic model of an organism or community that the file does not name. It holds 3 reactions and 3 genes.

reaction | equation | compartment | EC | gene rule | PMID
2,3-dihydro-2,3-dihydroxybenzoate:NAD+ oxidoreductase | NAD+ + (2S,3S)-2,3-Dihydro-2,3-dihydroxybenzoate => NADH + H+ + 2,3-Dihydroxybenzoate | cytosol | 1.3.1.28 | IB49_00340 | -
2,3-dihydroxybenzoate:L-serine ligase | 6 ATP + 3 L-Serine + 3 2,3-Dihydroxybenzoate => 6 Diphosphate + 6 AMP + 3 H+ + Enterochelin | cytosol | 6.3.2.14 | IB49_13605 | -
2,3-dihydroxybenzoate:L-serine ligase | 6 ATP + 3 L-Serine + 3 2,3-Dihydroxybenzoate => 6 Diphosphate + 6 AMP + 3 H+ + Enterochelin | cytosol | 6.3.2.14 | IB49_18355 | -